A KEGG organism pathway
Organism: Shewanella sp. MTB7 (Prokaryotes > Bacteria > other Gammaproteobacteria > Shewanella)
Derived from the reference map by orthology, which does not show that the pathway is active here.
Only part of this genome's gene assignments is listed here.

Reactions:
  L-Glutamate => gamma-L-Glutamyl-L-cysteine. ATP + L-Glutamate + L-Cysteine <=> ADP + Orthophosphate + gamma-L-Glutamyl-L-cysteine (R00894, EC 6.3.2.2). Catalysed by glutamate---cysteine ligase: gshA (HWQ47_18965).
  5-Oxoproline => L-Glutamate. ATP + 5-Oxoproline + 2 H2O <=> ADP + Orthophosphate + L-Glutamate (R00251, EC 3.5.2.9). Catalysed by 5-oxoprolinase (ATP-hydrolysing) subunit A: pxpA (HWQ47_00050), pxpA (HWQ47_11035); 5-oxoprolinase (ATP-hydrolysing) subunit B: pxpB (HWQ47_00060).
  NADPH + Glutathione disulfide => NADP+ + Glutathione. 2 Glutathione + NADP+ <=> Glutathione disulfide + NADPH + H+ (R00115, EC 1.8.1.7). Catalysed by glutathione reductase (NADPH): gorA (HWQ47_01310).
  Glutathione => Glutathione disulfide. Hydrogen peroxide + 2 Glutathione <=> Glutathione disulfide + 2 H2O (R00274, EC 1.11.1.9). Catalysed by glutathione peroxidase: HWQ47_19835.
  Glutathione => Cys-Gly + L-Glutamate. Glutathione + H2O <=> Cys-Gly + L-Glutamate (R00494, EC 3.4.19.13). Catalysed by gamma-glutamyltranspeptidase / glutathione hydrolase: ggt (HWQ47_10785).
  Cys-Gly => Glycine + L-Cysteine. Cys-Gly + H2O <=> L-Cysteine + Glycine (R00899, EC 3.4.11.23, 3.4.13.-). Catalysed by dipeptidase D: HWQ47_20470; PepB aminopeptidase: pepB (HWQ47_22200).
  Glutathione + L-Amino acid => (5-L-Glutamyl)-L-amino acid + Cys-Gly. Glutathione + L-Amino acid <=> Cys-Gly + (5-L-Glutamyl)-L-amino acid (R01262, EC 2.3.2.2). Catalysed by gamma-glutamyltranspeptidase / glutathione hydrolase: ggt.
  R-S-Glutathione => R-S-Cysteinylglycine + L-Glutamate. R-S-Glutathione + H2O <=> R-S-Cysteinylglycine + L-Glutamate (R03916, EC 2.3.2.2). Catalysed by gamma-glutamyltranspeptidase / glutathione hydrolase: ggt.
  R-S-Cysteinylglycine => S-Substituted L-cysteine + Glycine. R-S-Cysteinylglycine + H2O <=> S-Substituted L-cysteine + Glycine (R04951, EC 3.4.11.23, 3.4.13.-). Catalysed by dipeptidase D: HWQ47_20470; PepB aminopeptidase: pepB.
  NADP+ => NADPH. Isocitrate + NADP+ <=> 2-Oxoglutarate + CO2 + NADPH + H+ (R00267, EC 1.1.1.42). Catalysed by isocitrate dehydrogenase: HWQ47_15040.
  NADP+ => NADPH. 6-Phospho-D-gluconate + NADP+ <=> D-Ribulose 5-phosphate + CO2 + NADPH + H+ (R01528, EC 1.1.1.44). Catalysed by 6-phosphogluconate dehydrogenase: gndA (HWQ47_17990).
  NADP+ => NADPH. beta-D-Glucose 6-phosphate + NADP+ <=> D-Glucono-1,5-lactone 6-phosphate + NADPH + H+ (R02736, EC 1.1.1.363, 1.1.1.49). Catalysed by glucose-6-phosphate 1-dehydrogenase: zwf (HWQ47_14195).

Name of this pathway: Glutathione metabolism - Shewanella sp. MTB7
KEGG pathway shem00480
Class: Metabolism > Metabolism of other amino acids
